Transport in an organism or community that the file does not name (part 1 of 2)
Subsystem of SRR9275002.asm1 (Gibbons-Lab/2021_microbiome_course_data), a genome-scale metabolic model of an organism or community that the file does not name. It holds 165 reactions and 106 genes.
The model file names no subsystems; reactions are grouped by the subsystem or pathway that their identifiers have in BiGG, VMH, KEGG or MetaCyc, so a group may be only a fragment of its pathway.

- 2-Phosphoglycolate [extracellular space] + H+ [extracellular space] <=> 2-Phosphoglycolate [cytosol] + H+ [cytosol]. 2 Phosphoglycolate transport inout via proton symport, no gene assigned. MetaNetX MNXR94822.
- 3 methylbutanoic acid [cytosol] + H+ [cytosol] <=> 3 methylbutanoic acid [extracellular space] + H+ [extracellular space]. 3 methylbutanoic acid transport H symport, no gene assigned.
- 4-Hydroxy-benzyl alcohol [extracellular space] <=> 4-Hydroxy-benzyl alcohol [cytosol]. MNXR68734, no gene assigned.
- Trans 4 Hydroxy L proline [extracellular space] <=> Trans 4 Hydroxy L proline [cytosol]. Trans-4-Hydroxy-L-proline transport (transport mechanism unknown - evidence from biolog data), no gene assigned.
- Acetoacetate [extracellular space] <=> Acetoacetate [cytosol]. Acetoacetate transport (transport mechanism unknown - evidence from biolog data), no gene assigned.
- N-Acetyl-D-glucosamine [extracellular space] + Phosphoenolpyruvate [cytosol] => N-Acetyl-D-glucosamine 6-phosphate [cytosol] + Pyruvate [cytosol]. N-Acetyl-D-glucosamine transport via PEP:Pyr PTS, encoded by k141_46_70 or k141_77_103 or (k141_46_70 and k141_77_103). MetaNetX MNXR95253.
- D-Galactose [extracellular space] + Phosphoenolpyruvate [cytosol] <=> D-Galactose 6-phosphate [cytosol] + Pyruvate [cytosol]. Galactose transport via PTS, encoded by k141_46_70.
- L-Alanine [extracellular space] + ATP [cytosol] + H2O [cytosol] => ADP [cytosol] + L-Alanine [cytosol] + H+ [cytosol] + Phosphate [cytosol]. L-alanine transport via ABC system, encoded by k141_41_111 or k141_41_57 or k141_47_34 or (k141_77_11 and k141_77_12 and k141_77_13 and k141_77_14). MetaNetX MNXR95703.
- Arbutin 6-phosphate [extracellular space] <=> Arbutin 6-phosphate [cytosol]. ARBT6Pt, no gene assigned.
- Arbutin [extracellular space] + Phosphoenolpyruvate [cytosol] => Arbutin 6-phosphate [cytosol] + Pyruvate [cytosol]. Arbutin transport via PEPPyr PTS, encoded by k141_46_70 or (k141_46_70 and k141_77_103). Rhea 34943, 34944; MetaNetX MNXR95932.
- L-Arabinose [extracellular space] + ATP [cytosol] + H2O [cytosol] => ADP [cytosol] + L-Arabinose [cytosol] + H+ [cytosol] + Phosphate [cytosol]. L-arabinose transport via ABC system (EC 3.6.3.17), encoded by k141_51_11 or (k141_47_41 and k141_47_46 and k141_74_31). MetaNetX MNXR95935.
- L-Arabinose [extracellular space] + H+ [extracellular space] => L-Arabinose [cytosol] + H+ [cytosol]. L-arabinose transport via proton symport, encoded by k141_74_31 or k141_77_104. MetaNetX MNXR95936.
- L-Ascorbate [extracellular space] + Phosphoenolpyruvate [cytosol] => L-ascorbate-6-phosphate [cytosol] + Pyruvate [cytosol]. L-ascorbate transport via PEP:Pyr PTS, encoded by k141_46_70.
- Arsenite [cytosol] <=> Arsenite [extracellular space]. Arsenite transport via diffusion (extracellular to cytoplasm), no gene assigned.
- L-Aspartate [extracellular space] + ATP [cytosol] + H2O [cytosol] => ADP [cytosol] + L-Aspartate [cytosol] + H+ [cytosol] + Phosphate [cytosol]. L-aspartate transport via ABC system (EC 3.6.3.21), encoded by k141_41_111 or k141_41_57 or k141_47_34 or (k141_41_111 and k141_41_57). Rhea 29039, 29040; MetaNetX MNXR96103.
- Beta-Alanine [extracellular space] + H+ [extracellular space] => Beta-Alanine [cytosol] + H+ [cytosol]. Beta Alanine transport in via proton symport, encoded by k141_81_40. Rhea 29459, 29460; MetaNetX MNXR96212.
- ATP [cytosol] + Biotin [extracellular space] + H2O [cytosol] => ADP [cytosol] + Biotin [cytosol] + H+ [cytosol] + Phosphate [cytosol]. Biotin ABC transporter, encoded by k141_41_89.
- Benzaldehyde [cytosol] <=> Benzaldehyde [extracellular space]. Benzaldehyde transport, no gene assigned.
- ATP [cytosol] + Calcium [cytosol] + H2O [cytosol] => ADP [cytosol] + Calcium [extracellular space] + H+ [cytosol] + Phosphate [cytosol]. Calcium efflux  via ABC system (EC 3.6.3.8), encoded by k141_8_1. Rhea 18105, 18106; MetaNetX MNXR96435.
- ATP [cytosol] + Cadmium [cytosol] + H2O [cytosol] => ADP [cytosol] + Cadmium [extracellular space] + H+ [cytosol] + Phosphate [cytosol]. Cadmium transport out via ABC system (EC 3.6.3.3, 3.6.3.46), encoded by k141_25_4. Rhea 12132, 12133; MetaNetX MNXR96495.
- ATP [cytosol] + Cellobiose [extracellular space] + H2O [cytosol] => ADP [cytosol] + Cellobiose [cytosol] + H+ [cytosol] + Phosphate [cytosol]. Cellobiose transport via ATP transporter, encoded by k141_33_5 and k141_57_67 and k141_66_93. MetaNetX MNXR96587.
- ATP [cytosol] + Choline [extracellular space] + H2O [cytosol] => ADP [cytosol] + Choline [cytosol] + H+ [cytosol] + Phosphate [cytosol]. Choline transport via ABC system, encoded by k141_57_33 or k141_77_59 or (k141_1_16 and k141_74_8 and k141_81_58). Rhea 38715, 38716; MetaNetX MNXR96691.
- ATP [cytosol] + Choline sulfate [extracellular space] + H2O [cytosol] => ADP [cytosol] + Choline sulfate [cytosol] + H+ [cytosol] + Phosphate [cytosol]. Choline sulfate transport in via ABC system, encoded by k141_77_59. MetaNetX MNXR96706.
- CoA [extracellular space] <=> CoA [cytosol]. COAt, no gene assigned. MetaNetX MNXR96815.
- ATP [cytosol] + L-Carnitine [extracellular space] + H2O [cytosol] => ADP [cytosol] + L-Carnitine [cytosol] + H+ [cytosol] + Phosphate [cytosol]. L-carnitine transport via ABC system, encoded by k141_77_59. Rhea 38719, 38720; MetaNetX MNXR96905.
- ATP [cytosol] + L-Cysteine [extracellular space] + H2O [cytosol] => ADP [cytosol] + L-Cysteine [cytosol] + H+ [cytosol] + Phosphate [cytosol]. L-cysteine transport via ABC system (EC 3.6.3.21), encoded by k141_41_111 or k141_41_57 or k141_47_34 or (k141_41_55 and k141_41_57). Rhea 29783, 29784; MetaNetX MNXR97025.
- D-Alanine [extracellular space] + H+ [extracellular space] => D-Alanine [cytosol] + H+ [cytosol]. D-alanine transport via proton symport, encoded by k141_74_61. Rhea 28903, 28904; MetaNetX MNXR97135.
- Dextrin [extracellular space] + H+ [extracellular space] => Dextrin [cytosol] + H+ [cytosol]. Dextrin transport in via proton symport, no gene assigned. MetaNetX MNXR97260.
- Diacetyl [cytosol] <=> Diacetyl [extracellular space]. Diacetyl diffusion, no gene assigned.
- Ala L asp L [extracellular space] + ATP [cytosol] + H2O [cytosol] => ADP [cytosol] + Ala L asp L [cytosol] + H+ [cytosol] + Phosphate [cytosol]. Dipeptide transport via ABC system  ala asp, encoded by k141_66_133 and k141_66_95 and k141_66_96. Rhea 37263, 37264; MetaNetX MNXR97467.
- ATP [cytosol] + Gly glu L [extracellular space] + H2O [cytosol] => ADP [cytosol] + Gly glu L [cytosol] + H+ [cytosol] + Phosphate [cytosol]. Dipeptide transport via ABC system  gly glu, encoded by k141_66_133 and k141_66_95 and k141_66_96. MetaNetX MNXR97468.
- ATP [cytosol] + H2O [cytosol] + Met L ala L C8H16N2O3S [extracellular space] => ADP [cytosol] + H+ [cytosol] + Met L ala L C8H16N2O3S [cytosol] + Phosphate [cytosol]. Dipeptide transport via ABC system  met ala, encoded by k141_66_133 and k141_66_95 and k141_66_96. MetaNetX MNXR97470.
- ATP [cytosol] + Gly asp L [extracellular space] + H2O [cytosol] => ADP [cytosol] + Gly asp L [cytosol] + H+ [cytosol] + Phosphate [cytosol]. Dipeptide transport via ABC system  gly asp, encoded by k141_66_133 and k141_66_95 and k141_66_96. MetaNetX MNXR142734.
- ATP [cytosol] + Gly pro L C7H12N2O3 [extracellular space] + H2O [cytosol] => ADP [cytosol] + Gly pro L C7H12N2O3 [cytosol] + H+ [cytosol] + Phosphate [cytosol]. Dipeptide transport via ABC system  gly pro L, encoded by k141_66_133 and k141_66_95 and k141_66_96. MetaNetX MNXR97472.
- ATP [cytosol] + Cys Gly [extracellular space] + H2O [cytosol] => ADP [cytosol] + Cys Gly [cytosol] + H+ [cytosol] + Phosphate [cytosol]. Dipeptide transport via ABC system  cgly, encoded by k141_66_133 and k141_66_95 and k141_66_96. MetaNetX MNXR96656.
- Ala L glu L [extracellular space] + ATP [cytosol] + H2O [cytosol] => ADP [cytosol] + Ala L glu L [cytosol] + H+ [cytosol] + Phosphate [cytosol]. Dipeptide transport via ABC system  ala glu, encoded by k141_66_133 and k141_66_95 and k141_66_96. MetaNetX MNXR97474.
- ATP [cytosol] + Gly asn L [extracellular space] + H2O [cytosol] => ADP [cytosol] + Gly asn L [cytosol] + H+ [cytosol] + Phosphate [cytosol]. Dipeptide transport via ABC system  gly asn, encoded by k141_66_133 and k141_66_95 and k141_66_96. MetaNetX MNXR97479.
- 5'-deoxyribose [cytosol] => 5'-deoxyribose [extracellular space]. 5-Deoxy-D-ribose transport by diffusion, no gene assigned.
- H+ [extracellular space] + D-Serine [extracellular space] => H+ [cytosol] + D-Serine [cytosol]. D-serine transport via proton symport, encoded by k141_74_61. MetaNetX MNXR97798.
- 1-deoxy-D-xylulose [extracellular space] <=> 1-deoxy-D-xylulose [periplasm]. 1-deoxy-d-xyluose transport, no gene assigned. Rhea 28446, 28447; MetaNetX MNXR97833.
- ATP [cytosol] + Fe2+ [extracellular space] + H2O [cytosol] => ADP [cytosol] + Fe2+ [cytosol] + H+ [cytosol] + Phosphate [cytosol]. Iron (II) transport via ABC system, encoded by k141_29_80 or k141_57_33 or k141_57_78 or k141_78_3. MetaNetX MNXR99504.
- ATP [cytosol] + Iron (Fe3+) [extracellular space] + H2O [cytosol] => ADP [cytosol] + Iron (Fe3+) [cytosol] + H+ [cytosol] + Phosphate [cytosol]. Iron (III) transport via ABC system (EC 3.6.3.30), encoded by k141_29_39 or k141_29_80 or k141_33_1 or k141_41_83 or k141_74_8 or k141_87_9. Rhea 12332, 12333; MetaNetX MNXR99525.
- Iron (Fe3+) [extracellular space] <=> Iron (Fe3+) [cytosol]. Ferric iron uptake, plasma membrane, encoded by k141_46_113. Rhea 34971, 34972; MetaNetX MNXR99522.
- ATP [cytosol] + 2 Citrate [extracellular space] + Iron (Fe3+) [extracellular space] + H2O [cytosol] => ADP [cytosol] + 2 Citrate [cytosol] + Iron (Fe3+) [cytosol] + H+ [cytosol] + Phosphate [cytosol]. Iron  III  dicitrate transport via ABC system, encoded by k141_29_39 or k141_41_67 or k141_77_47. MetaNetX MNXR99538.
- D-Fructose [extracellular space] + Phosphoenolpyruvate [cytosol] => D-Fructose 1-phosphate [cytosol] + Pyruvate [cytosol]. D-fructose transport via PEP:Pyr PTS, encoded by k141_46_70. MetaNetX MNXR99661.
- D-Fructose [periplasm] + H+ [periplasm] => D-Fructose [cytosol] + H+ [cytosol]. D-fructose transport in via proton symport (periplasm), encoded by k141_77_104. MetaNetX MNXR99664.
- Galactitol [extracellular space] + Phosphoenolpyruvate [cytosol] => Galactitol 1-phosphate [cytosol] + Pyruvate [cytosol]. Galactitol transport via PEP:Pyr PTS, encoded by k141_46_70. MetaNetX MNXR100018.
- ATP [cytosol] + D-Galactose [extracellular space] + H2O [cytosol] => ADP [cytosol] + D-Galactose [cytosol] + H+ [cytosol] + Phosphate [cytosol]. D-galactose transport via ABC system (EC 3.6.3.17), encoded by k141_41_99 or k141_77_96. MetaNetX MNXR100023.
- D-Galactose [extracellular space] + H+ [extracellular space] => D-Galactose [cytosol] + H+ [cytosol]. D galactose transport in via proton symport, encoded by k141_29_19 or k141_66_144 or k141_77_104. Rhea 29019, 29020; MetaNetX MNXR100026.
- D-Glucosamine [extracellular space] + Phosphoenolpyruvate [cytosol] => D-Glucosamine 6-phosphate [cytosol] + Pyruvate [cytosol]. D-glucosamine transport via PEP:Pyr PTS, encoded by k141_46_70 or k141_77_103. MetaNetX MNXR100034.
- ATP [cytosol] + D-Glucose [extracellular space] + H2O [cytosol] => ADP [cytosol] + D-Glucose [cytosol] + H+ [cytosol] + Phosphate [cytosol]. D-glucose transport via ABC system (EC 3.6.3.17), encoded by k141_77_96 or (k141_46_83 and k141_74_30) or (k141_46_83 and k141_8_6) or (k141_51_11 and k141_74_30 and k141_77_29 and k141_8_6). MetaNetX MNXR100236.
- D-Glucose [extracellular space] + Phosphoenolpyruvate [cytosol] => D-Glucose 6-phosphate [cytosol] + Pyruvate [cytosol]. D-glucose transport via PEP:Pyr PTS, encoded by k141_46_70 or k141_77_103 or (k141_46_70 and k141_77_103). MetaNetX MNXR100237.
- ATP [cytosol] + L-Glutamine [extracellular space] + H2O [cytosol] => ADP [cytosol] + L-Glutamine [cytosol] + H+ [cytosol] + Phosphate [cytosol]. L-glutamine transport via ABC system (EC 3.6.3.21), encoded by k141_29_179 or k141_41_111 or k141_41_57 or k141_47_34 or (k141_29_179 and k141_41_110) or (k141_41_111 and k141_47_33) or (k141_41_56 and k141_47_34) or (k141_41_109 and k141_41_110 and k141_41_111 and k141_41_57) or (k141_41_54 and k141_41_55 and k141_41_56 and k141_41_57). Rhea 29895, 29896; MetaNetX MNXR100258.
- ATP [cytosol] + Beta-1,3/1,4-glucan (Barley, n=6, Glc beta1->3,4 Glc) [extracellular space] + H2O [cytosol] => ADP [cytosol] + Beta-1,3/1,4-glucan (Barley, n=6, Glc beta1->3,4 Glc) [cytosol] + H+ [cytosol] + Phosphate [cytosol]. Glucan transport via ATP transporter, no gene assigned. MetaNetX MNXR100279.
- ATP [cytosol] + Beta-1,3/1,4-glucan (Barley, n=4, Glc beta1->3,4 Glc) [extracellular space] + H2O [cytosol] => ADP [cytosol] + Beta-1,3/1,4-glucan (Barley, n=4, Glc beta1->3,4 Glc) [cytosol] + H+ [cytosol] + Phosphate [cytosol]. Glucan transport via ATP transporter, no gene assigned. MetaNetX MNXR100280.
- ATP [cytosol] + L-Glutamate [extracellular space] + H2O [cytosol] => ADP [cytosol] + L-Glutamate [cytosol] + H+ [cytosol] + Phosphate [cytosol]. L-glutamate transport via ABC system (EC 3.6.3.21), encoded by k141_41_111 or k141_41_57 or k141_47_34 or (k141_41_111 and k141_41_57) or (k141_41_111 and k141_47_33). Rhea 29035, 29036; MetaNetX MNXR100299.
- ATP [cytosol] + Glycine betaine [extracellular space] + H2O [cytosol] => ADP [cytosol] + Glycine betaine [cytosol] + H+ [cytosol] + Phosphate [cytosol]. Glycine betaine transport via ABC system, encoded by k141_57_33 or k141_77_59 or (k141_1_16 and k141_74_8 and k141_81_58). Rhea 32783, 32784; MetaNetX MNXR100314.
- ATP [cytosol] + Glycerol 3-phosphate [extracellular space] + H2O [cytosol] => ADP [cytosol] + Glycerol 3-phosphate [cytosol] + H+ [cytosol] + Phosphate [cytosol]. Sn-Glycerol 3-phosphate transport via ABC system (EC 3.6.3.20), encoded by (k141_67_8 and k141_74_30) or (k141_74_30 and k141_77_29 and k141_8_6). Rhea 21668, 21669; MetaNetX MNXR100320.
- ATP [cytosol] + Glycine [periplasm] + H2O [cytosol] => ADP [cytosol] + Glycine [cytosol] + H+ [cytosol] + Phosphate [cytosol]. Glycine transport via ABC system, encoded by (k141_41_109 and k141_41_111 and k141_41_56) or (k141_77_11 and k141_77_12 and k141_77_13 and k141_77_14). MetaNetX MNXR100367.
- ATP [cytosol] + Reduced glutathione [extracellular space] + H2O [cytosol] => ADP [cytosol] + Reduced glutathione [cytosol] + H+ [cytosol] + Phosphate [cytosol]. Glutathione transport, encoded by k141_66_133 or (k141_41_111 and k141_41_57) or (k141_41_55 and k141_41_57) or (k141_66_133 and k141_66_94) or (k141_66_133 and k141_66_95) or (k141_47_50 and k141_47_51 and k141_66_133) or (k141_66_133 and k141_66_94 and k141_66_95).
- Hydrogen sulfide [cytosol] <=> Hydrogen sulfide [extracellular space]. H2s transport (diffusion), spontaneous (no gene). MetaNetX MNXR100494.
- ATP [cytosol] + H2O [cytosol] + Hexanesulfonate [extracellular space] => ADP [cytosol] + H+ [cytosol] + Hexanesulfonate [cytosol] + Phosphate [cytosol]. Hexanesulfonate transport via ABC system, encoded by k141_68_24. MetaNetX MNXR100620.
- ATP [cytosol] + H2O [cytosol] + L-Histidine [extracellular space] => ADP [cytosol] + H+ [cytosol] + L-Histidine [cytosol] + Phosphate [cytosol]. L-histidine transport via ABC system (EC 3.6.3.21), encoded by k141_41_111 or k141_41_57 or k141_47_34. Rhea 29891, 29892; MetaNetX MNXR100644.
- H+ [extracellular space] + L-Histidine [extracellular space] => H+ [cytosol] + L-Histidine [cytosol]. L histidine reversible transport via proton symport, encoded by k141_81_40. Rhea 37047, 37048; MetaNetX MNXR100645.
- 4-Amino-5-hydroxymethyl-2-methylpyrimidine [extracellular space] + ATP [cytosol] + H2O [cytosol] => 4-Amino-5-hydroxymethyl-2-methylpyrimidine [cytosol] + ADP [cytosol] + H+ [cytosol] + Phosphate [cytosol]. Hydroxymethl pyrimidine phosphate ABC transport, encoded by k141_29_112.
- Indole 3 acetaldehyde [cytosol] <=> Indole 3 acetaldehyde [extracellular space]. Indoleacetaldehyde transport  extracellular, no gene assigned. MetaNetX MNXR100791.
- ATP [cytosol] + H2O [cytosol] + L-Isoleucine [extracellular space] => ADP [cytosol] + H+ [cytosol] + L-Isoleucine [cytosol] + Phosphate [cytosol]. L-isoleucine transport via ABC system, encoded by k141_41_111 or k141_41_57 or k141_47_34 or (k141_77_11 and k141_77_12 and k141_77_13 and k141_77_14). Rhea 29819, 29820; MetaNetX MNXR100821.
- H+ [extracellular space] + L-Isoleucine [extracellular space] => H+ [cytosol] + L-Isoleucine [cytosol]. L isoleucine reversible transport via proton symport, encoded by k141_13_49 or k141_77_67 or (k141_77_67 and k141_77_68). MetaNetX MNXR100822.
- Myo-Inositol [extracellular space] <=> Myo-Inositol [cytosol]. Myo-Inositol transport (transport mechanism unknown - evidence from biolog data), no gene assigned.
- ATP [cytosol] + H2O [cytosol] + Myo-Inositol [extracellular space] => ADP [cytosol] + H+ [cytosol] + Myo-Inositol [cytosol] + Phosphate [cytosol]. Inositol transport in via ABC transport, encoded by k141_8_6. MetaNetX MNXR100846.
- H+ [extracellular space] + Myo-Inositol [extracellular space] => H+ [cytosol] + Myo-Inositol [cytosol]. Inositol transport in via proton symport, encoded by k141_66_103 or k141_77_104. MetaNetX MNXR100841.
- ATP [cytosol] + H2O [cytosol] + Lactose [extracellular space] => ADP [cytosol] + H+ [cytosol] + Lactose [cytosol] + Phosphate [cytosol]. Lactose transport via ABC system (import), encoded by (k141_46_83 and k141_74_30) or (k141_47_41 and k141_67_8). MetaNetX MNXR101024.
- L-Cysteate [extracellular space] + ATP [cytosol] + H2O [cytosol] => L-Cysteate [cytosol] + ADP [cytosol] + H+ [cytosol] + Phosphate [cytosol]. Cysteate transport via ABC system, encoded by k141_68_24. MetaNetX MNXR101033.
- ATP [cytosol] + H2O [cytosol] + L-Leucine [extracellular space] => ADP [cytosol] + H+ [cytosol] + L-Leucine [cytosol] + Phosphate [cytosol]. L-leucine transport via ABC system, encoded by k141_41_111 or k141_41_57 or k141_47_34 or (k141_77_11 and k141_77_12 and k141_77_13 and k141_77_14). Rhea 29807, 29808; MetaNetX MNXR101054.
- L-Leucine [periplasm] + Sodium [periplasm] <=> L-Leucine [cytosol] + Sodium [cytosol]. L-leucine transport in via sodium symport, encoded by k141_13_49. Rhea 29263, 29264; MetaNetX MNXR101056.
- H+ [extracellular space] + L-Leucine [extracellular space] => H+ [cytosol] + L-Leucine [cytosol]. L leucine reversible transport via proton symport, encoded by k141_13_49 or k141_47_66 or k141_77_67 or (k141_77_67 and k141_77_68). MetaNetX MNXR101055.
- H+ [extracellular space] + Lipoate [extracellular space] => H+ [cytosol] + Lipoate [cytosol]. Lipoate transport via proton symport, encoded by k141_80_13.
- ATP [cytosol] + H2O [cytosol] + Laminaribiose [extracellular space] => ADP [cytosol] + H+ [cytosol] + Laminaribiose [cytosol] + Phosphate [cytosol]. Laminoribiose transport via ABC-transporter, encoded by k141_77_96. MetaNetX MNXR101099.
- ATP [cytosol] + H2O [cytosol] + Maltoheptaose [extracellular space] => ADP [cytosol] + H+ [cytosol] + Maltoheptaose [cytosol] + Phosphate [cytosol]. MALTHPabc, encoded by k141_46_83 and k141_8_6. MetaNetX MNXR101352.
- ATP [cytosol] + H2O [cytosol] + Maltohexaose [extracellular space] => ADP [cytosol] + H+ [cytosol] + Maltohexaose [cytosol] + Phosphate [cytosol]. Maltohexaose transport via ABC system, encoded by k141_47_46 and k141_74_30 and k141_74_31 and k141_8_6. MetaNetX MNXR101353.
- ATP [cytosol] + H2O [cytosol] + Maltotriose [extracellular space] => ADP [cytosol] + H+ [cytosol] + Maltotriose [cytosol] + Phosphate [cytosol]. Maltotriose transport via ABC system (EC 3.6.3), encoded by k141_74_30 or k141_77_96 or (k141_47_46 and k141_74_30 and k141_74_31 and k141_8_6). MetaNetX MNXR101358.
- ATP [cytosol] + H2O [cytosol] + Maltose [extracellular space] => ADP [cytosol] + H+ [cytosol] + Maltose [cytosol] + Phosphate [cytosol]. Maltose transport via ABC system (EC 3.6.3.19), encoded by k141_74_30 or k141_77_96 or k141_8_6 or (k141_3_13 and k141_77_29) or (k141_46_83 and k141_74_30) or (k141_46_83 and k141_8_6) or (k141_74_30 and k141_74_31) or (k141_47_46 and k141_74_30 and k141_74_31) or (k141_51_11 and k141_74_30 and k141_77_29 and k141_8_6). Rhea 22132, 22133; MetaNetX MNXR101362.
- Maltose [extracellular space] + Phosphoenolpyruvate [cytosol] => Maltose 6'-phosphate [cytosol] + Pyruvate [cytosol]. Maltose transport via PEP:Pyr PTS, encoded by k141_46_70 or k141_77_103. MetaNetX MNXR101363.